AGORA2 Enterococcus faecalis ATCC 4200: Alanine and aspartate metabolism
Organism: Enterococcus faecalis ATCC 4200
8 reactions and 9 genes.

reaction | equation | compartment | EC | gene rule | PMID
Argininosuccinate Lyase | N(omega)-(L-Arginino)succinate <=> L-arginine + Fumarate | cytosol | 4.3.2.1 | 565642.4.494_25.peg | -
N-Acetyl-L-Aspartate Amidohydrolase | N-acetyl-L-aspartate(2-) + Water => Acetate + L-aspartate | cytosol | 3.5.1.15 | EFDG_RS12730 | -
L-aspartate 4-carboxy-lyase (L-alanine-forming) | L-aspartate + proton <=> L-alanine + Carbon dioxide | cytosol | 4.1.1.12 | 565642.4.1128.peg | -
Alanine glyoxylate aminotransferase (irreversible) | L-alanine + glyoxylate => Glycine + Pyruvate | cytosol | 2.6.1.44 | EFDG_RS13655 and EFDG_RS13655 | -
Alanine Racemase | L-alanine <=> D-alanine | cytosol | 5.1.1.1 | 565642.4.893.peg | -
D-alanine--D-alanine ligase (EC 6.3.2.4) | 2 D-alanine + ATP => ADP + D-Alanyl-D-alanine + proton + hydrogenphosphate | cytosol | 6.3.2.4 | - | -
Aspartate Transaminase | 2-Oxoglutarate + L-aspartate <=> L-glutamate + Oxaloacetate | cytosol | 2.6.1.1 | 565642.4.1739.peg or 565642.4.484.peg or 565642.4.934.peg | -
L-Asparagine Amidohydrolase / Cyanoamino Acid Metabolism / Nitrogen Metabolism Ec:3.5.1.1 Ec:3.5.1.38 | L-asparagine + Water => L-aspartate + Ammonium | cytosol | 3.5.1.38 | 565642.4.2597_15.peg | -

Genes: EFDG_RS13655, 565642.4.893.peg, 565642.4.494_25.peg, 565642.4.1128.peg, 565642.4.1739.peg, 565642.4.484.peg, 565642.4.934.peg, EFDG_RS12730, 565642.4.2597_15.peg